Membrane bioenergetics in an organism or community that the file does not name
Subsystem of lane122s000517_bin.2.s (franciscozorrilla/soil_auxo), a genome-scale metabolic model of an organism or community that the file does not name. It holds 4 reactions and 4 genes.
The model file names no subsystems; reactions are grouped by the subsystem or pathway that their identifiers have in BiGG, VMH, KEGG or MetaCyc, so a group may be only a fragment of its pathway.

- FMN C17H19N4O9P + H+ + Nicotinamide adenine dinucleotide phosphate - reduced → Flavin mononucleotide reduced C17H21N4O9P + Nicotinamide adenine dinucleotide phosphate in the cytosol. FMN reductase  NADPH dependent, encoded by NODE_4_length_341455_cov_71_317065_51.
- 4 H+ [cytosol] + Menaquinol 7 [cytosol] + 0.5 O2 [cytosol] → H2O [cytosol] + 4 H+ [extracellular space] + Menaquinone 7 [cytosol]. Menauinol oxidase  72 protons, encoded by NODE_8_length_245244_cov_72_634833_107.
- H+ + Menaquinone 7 + Nicotinamide adenine dinucleotide - reduced → Menaquinol 7 + Nicotinamide adenine dinucleotide in the cytosol. NADH dehydrogenase  Menaquinone 7  no proton, encoded by NODE_1_length_1116566_cov_69_660755_1045.
- 2 H+ [cytosol] + Menaquinol 7 [cytosol] + Nitrate [cytosol] → H2O [cytosol] + 2 H+ [extracellular space] + Menaquinone 7 [cytosol] + Nitrite [cytosol]. Nitrate reductase, encoded by NODE_4_length_341455_cov_71_317065_219.